Transport, extracellular in Staphylococcus aureus subsp aureus CGS03 (part 2 of 2)
Subsystem of AGORA2 Staphylococcus aureus subsp aureus CGS03, a genome-scale metabolic model of Staphylococcus aureus subsp aureus CGS03, version 2.01. It holds 181 reactions and 145 genes.

reaction | equation | compartment | EC | gene rule | PMID
Glycyl-L-methionine transport via ABC system | ATP [cytosol] + Glycyl-L-methionine [extracellular space] + Water [cytosol] => ADP [cytosol] + Glycyl-L-methionine [cytosol] + proton [cytosol] + hydrogenphosphate [cytosol] | several | - | (CGSSA03_RS20085 or CGSSA03_RS20065) or (CGSSA03_RS20055 or CGSSA03_RS20095) or (CGSSA03_RS20070 or CGSSA03_RS20090) or CGSSA03_RS18035 or (CGSSA03_RS20080 or CGSSA03_RS20870 or CGSSA03_RS20075) | -
Glycyl-L-phenylalanine transport via ABC system | ATP [cytosol] + Glycylphenylalanine [extracellular space] + Water [cytosol] => ADP [cytosol] + Glycylphenylalanine [cytosol] + proton [cytosol] + hydrogenphosphate [cytosol] | several | - | (CGSSA03_RS20085 or CGSSA03_RS20065) or (CGSSA03_RS20055 or CGSSA03_RS20095) or (CGSSA03_RS20070 or CGSSA03_RS20090) or CGSSA03_RS18035 or (CGSSA03_RS20080 or CGSSA03_RS20075 or CGSSA03_RS20870) | -
Glycyl-L-proline transport via ABC system | ATP [cytosol] + Glycylproline [extracellular space] + Water [cytosol] => ADP [cytosol] + Glycylproline [cytosol] + proton [cytosol] + hydrogenphosphate [cytosol] | several | - | (CGSSA03_RS20085 or CGSSA03_RS20065) or (CGSSA03_RS20055 or CGSSA03_RS20095) or (CGSSA03_RS20090 or CGSSA03_RS20070) or CGSSA03_RS18035 or (CGSSA03_RS20080 or CGSSA03_RS20075 or CGSSA03_RS20870) | -
Glycyl-L-tyrosine transport via ABC system | ATP [cytosol] + Glycyl-L-tyrosine [extracellular space] + Water [cytosol] => ADP [cytosol] + Glycyl-L-tyrosine [cytosol] + proton [cytosol] + hydrogenphosphate [cytosol] | several | - | (CGSSA03_RS20065 or CGSSA03_RS20085) or (CGSSA03_RS20095 or CGSSA03_RS20055) or (CGSSA03_RS20070 or CGSSA03_RS20090) or CGSSA03_RS18035 or (CGSSA03_RS20870 or CGSSA03_RS20075 or CGSSA03_RS20080) | -
Glycine Reversible Transport via Proton Symport | Glycine [extracellular space] + proton [extracellular space] <=> Glycine [cytosol] + proton [cytosol] | several | - | 543540.3.440_7.peg or 543540.3.617_7.peg | -
H2O Transport via Diffusion | Water [extracellular space] <=> Water [cytosol] | several | - | - | -
h2s transport (diffusion) | Hydrogen sulfide [extracellular space] <=> Hydrogen sulfide [cytosol] | several | - | - | -
Heme transport via ABC system | ATP [cytosol] + Water [cytosol] + Protoheme [extracellular space] => ADP [cytosol] + proton [cytosol] + Protoheme [cytosol] + hydrogenphosphate [cytosol] | several | 3.6.3.41 | CGSSA03_RS23555 and (CGSSA03_RS23545 or CGSSA03_RS19840 or CGSSA03_RS26010) and CGSSA03_RS23550 | -
Mercury (Hg+2) ABC transporter | ATP [cytosol] + Water [cytosol] + Hg2+ [cytosol] => ADP [cytosol] + proton [cytosol] + Hg2+ [extracellular space] + hydrogenphosphate [cytosol] | several | - | CGSSA03_RS17580 | -
Transport of L-Histidine by Y+ Transporter | L-histidine [cytosol] <=> L-histidine [extracellular space] | several | - | 543540.3.1349_16.peg | -
L-isoleucine reversible transport via proton symport | proton [extracellular space] + L-isoleucine [extracellular space] <=> proton [cytosol] + L-isoleucine [cytosol] | several | - | CGSSA03_RS20615 or CGSSA03_RS17165 or CGSSA03_RS21200 | -
Transport of L-Isoleucine  via Sodium Symport | L-isoleucine [extracellular space] + Sodium [extracellular space] => L-isoleucine [cytosol] + Sodium [cytosol] | several | - | 543540.3.247_27.peg | -
Inosine Transport in via Proton Symport, Reversible | proton [extracellular space] + Inosine [extracellular space] <=> proton [cytosol] + Inosine [cytosol] | several | - | CGSSA03_RS26920 | -
Lactose transport via PEP:Pyr PTS | Lactose [extracellular space] + Phosphoenolpyruvate [cytosol] => Lactose 6-phosphate [cytosol] + Pyruvate [cytosol] | several | 2.8.3.1 | CGSSA03_RS23475 or CGSSA03_RS23470 or CGSSA03_RS23475 | -
L-leucine reversible transport via proton symport | proton [extracellular space] + L-leucine [extracellular space] <=> proton [cytosol] + L-leucine [cytosol] | several | - | CGSSA03_RS21200 or CGSSA03_RS17165 or CGSSA03_RS20615 | -
Transport of L-Leucine via Sodium Symport | L-leucine [extracellular space] + Sodium [extracellular space] => L-leucine [cytosol] + Sodium [cytosol] | several | - | 543540.3.247_27.peg | -
L-lysine transport out via proton antiport (cytoplasm to extracellular) | proton [extracellular space] + L-lysine [cytosol] => proton [cytosol] + L-lysine [extracellular space] | several | - | CGSSA03_RS26380 | -
L-Lactate Reversible Transport via Proton Symport | proton [extracellular space] + L-lactate [extracellular space] <=> proton [cytosol] + L-lactate [cytosol] | several | - | CGSSA03_RS25985 or CGSSA03_RS27495 | -
maltohexaose transport via ABC system | ATP [cytosol] + Water [cytosol] + Maltohexaose [extracellular space] => ADP [cytosol] + proton [cytosol] + Maltohexaose [cytosol] + hydrogenphosphate [cytosol] | several | - | CGSSA03_RS20765 or CGSSA03_RS20770 or CGSSA03_RS20755 or CGSSA03_RS20760 | -
Maltotriose transport via ABC system | ATP [cytosol] + Water [cytosol] + maltotriose [extracellular space] => ADP [cytosol] + proton [cytosol] + maltotriose [cytosol] + hydrogenphosphate [cytosol] | several | 3.6.3 | CGSSA03_RS20755 and CGSSA03_RS20765 and CGSSA03_RS20760 and CGSSA03_RS20770 | -
maltose transport via ABC system | ATP [cytosol] + Water [cytosol] + Maltose [extracellular space] => ADP [cytosol] + proton [cytosol] + Maltose [cytosol] + hydrogenphosphate [cytosol] | several | 3.6.3.19 | CGSSA03_RS20755 or CGSSA03_RS20755 or (CGSSA03_RS20760 and CGSSA03_RS20765 and CGSSA03_RS20770) | -
maltose transport via PEP:Pyr PTS | Maltose [extracellular space] + Phosphoenolpyruvate [cytosol] => Maltose 6-phosphate [cytosol] + Pyruvate [cytosol] | several | - | unknown gene and CGSSA03_RS20900 and CGSSA03_RS19610 and CGSSA03_RS20900 | -
Mannose-6-phosphate transport via phosphate antiport | D-Mannose 6-phosphate [extracellular space] + 2 hydrogenphosphate [cytosol] => D-Mannose 6-phosphate [cytosol] + 2 hydrogenphosphate [extracellular space] | several | - | CGSSA03_RS20795 | -
mannose transport via ABC transporter | ATP [cytosol] + Water [cytosol] + D-Mannose [extracellular space] => ADP [cytosol] + proton [cytosol] + D-Mannose [cytosol] + hydrogenphosphate [cytosol] | several | - | - | -
D-mannose transport via PEP:Pyr PTS | D-Mannose [extracellular space] + Phosphoenolpyruvate [cytosol] => D-Mannose 6-phosphate [cytosol] + Pyruvate [cytosol] | several | - | CGSSA03_RS23670 and CGSSA03_RS23670 and CGSSA03_RS23670 and unknown gene and CGSSA03_RS19610 | -
L-methionyl-L-alanine transport via ABC system | ATP [cytosol] + Water [cytosol] + L-methionyl-L-alanine [extracellular space] => ADP [cytosol] + proton [cytosol] + L-methionyl-L-alanine [cytosol] + hydrogenphosphate [cytosol] | several | - | (CGSSA03_RS20085 or CGSSA03_RS20065) or (CGSSA03_RS20095 or CGSSA03_RS20055) or (CGSSA03_RS20070 or CGSSA03_RS20090) or CGSSA03_RS18035 or (CGSSA03_RS20075 or CGSSA03_RS20870 or CGSSA03_RS20080) | -
D-methionine transport via ABC system | ATP [cytosol] + Water [cytosol] + D-Methionine [extracellular space] => ADP [cytosol] + proton [cytosol] + D-Methionine [cytosol] + hydrogenphosphate [cytosol] | several | - | (CGSSA03_RS21865 or CGSSA03_RS26305) and (CGSSA03_RS26310 or CGSSA03_RS21860) and unknown gene | -
L-methionine S-oxide transport via ABC system | ATP [cytosol] + Water [cytosol] + L-Methionine Sulfoxide [extracellular space] => ADP [cytosol] + proton [cytosol] + L-Methionine Sulfoxide [cytosol] + hydrogenphosphate [cytosol] | several | - | unknown gene and (CGSSA03_RS26310 or CGSSA03_RS21860) and (CGSSA03_RS21865 or CGSSA03_RS26305) | -
L-methionine R-oxide transport via ABC system | ATP [cytosol] + Water [cytosol] + L-methionine-R-sulfoxide [extracellular space] => ADP [cytosol] + proton [cytosol] + L-methionine-R-sulfoxide [cytosol] + hydrogenphosphate [cytosol] | several | - | (CGSSA03_RS21865 or CGSSA03_RS26305) and unknown gene and (CGSSA03_RS21860 or CGSSA03_RS26310) | -
L-methionine transport via ABC system | ATP [cytosol] + Water [cytosol] + L-methionine [extracellular space] => ADP [cytosol] + proton [cytosol] + L-methionine [cytosol] + hydrogenphosphate [cytosol] | several | - | 543540.3.1148_23.peg or 543540.3.1556_28.peg or 543540.3.1558_26.peg or 543540.3.2026_23.peg | -
L-methionine reversible transport via proton symport | proton [extracellular space] + L-methionine [extracellular space] <=> proton [cytosol] + L-methionine [cytosol] | several | - | 543540.3.1339.peg | -
Menaquinone Secretion/ Uptake (Menaquinone 8) | Menaquinone 8 [cytosol] <=> Menaquinone 8 [extracellular space] | several | - | - | -
mannitol transport via PEP:Pyr PTS | D-Mannitol [extracellular space] + Phosphoenolpyruvate [cytosol] => D-Mannitol 1-phosphate [cytosol] + Pyruvate [cytosol] | several | - | CGSSA03_RS28580 and CGSSA03_RS28590 and CGSSA03_RS28580 and unknown gene and CGSSA03_RS19610 | -
manganese transport via ABC system | ATP [cytosol] + Water [cytosol] + Mn2+ [extracellular space] => ADP [cytosol] + proton [cytosol] + Mn2+ [cytosol] + hydrogenphosphate [cytosol] | several | 3.6.3.35 | CGSSA03_RS28805 and unknown gene and CGSSA03_RS28815 and CGSSA03_RS28810 | -
manganese transport in via proton symport | proton [extracellular space] + Mn2+ [extracellular space] => proton [cytosol] + Mn2+ [cytosol] | several | - | CGSSA03_RS19500 | -
Menaquinone 7 secretion | Menaquinone 7 [cytosol] => Menaquinone 7 [extracellular space] | several | - | - | -
Nicotinic acid transport by proton symport reversible | proton [cytosol] + Nicotinate [cytosol] <=> proton [extracellular space] + Nicotinate [extracellular space] | several | - | - | -
Sodium Proton Antiporter (H:Na Is 1:1) | proton [extracellular space] + Sodium [cytosol] <=> proton [cytosol] + Sodium [extracellular space] | several | - | (CGSSA03_RS19985 or CGSSA03_RS18195 or CGSSA03_RS26580) or ((CGSSA03_RS18195 or CGSSA03_RS19985 or CGSSA03_RS26580) and CGSSA03_RS22925) | -
Nicotinamide transport by proton symport reversible | proton [cytosol] + Nicotinamide [cytosol] <=> proton [extracellular space] + Nicotinamide [extracellular space] | several | - | - | -
Transport of Ammonium ion | Ammonium [extracellular space] <=> Ammonium [cytosol] | several | 3.2.1.18 | - | -
nickel transport via ABC system | ATP [cytosol] + Water [cytosol] + nickel [extracellular space] => ADP [cytosol] + proton [cytosol] + nickel [cytosol] + hydrogenphosphate [cytosol] | several | 3.6.3.24 | CGSSA03_RS23945 | -
nitrate transport in via proton symport | proton [extracellular space] + Nitrate [extracellular space] => proton [cytosol] + Nitrate [cytosol] | several | - | CGSSA03_RS28295 | -
nitrate transport in via nitrite antiport | Nitrite [cytosol] + Nitrate [extracellular space] => Nitrite [extracellular space] + Nitrate [cytosol] | several | - | 543540.3.2400_15.peg | -
O2 transport in via diffusion | O2 [extracellular space] => O2 [cytosol] | several | - | - | -
Lead (Pb+2) ABC transporter | ATP [cytosol] + Water [cytosol] + Lead [cytosol] => ADP [cytosol] + proton [cytosol] + Lead [extracellular space] + hydrogenphosphate [cytosol] | several | - | CGSSA03_RS17580 | -
pimelate transport via diffusion, reversible | Pimelate [extracellular space] <=> Pimelate [cytosol] | several | - | - | -
phosphate transport via ABC system | ATP [cytosol] + Water [cytosol] + hydrogenphosphate [extracellular space] => ADP [cytosol] + proton [cytosol] + 2 hydrogenphosphate [cytosol] | several | 3.6.3.27 | CGSSA03_RS17065 and CGSSA03_RS17050 and CGSSA03_RS17060 and CGSSA03_RS17055 | -
PIt6b irreversible | proton [extracellular space] + hydrogenphosphate [extracellular space] => proton [cytosol] + hydrogenphosphate [cytosol] | several | - | CGSSA03_RS24220 | -
PIt7ir | 3 Sodium [extracellular space] + hydrogenphosphate [extracellular space] => 3 Sodium [cytosol] + hydrogenphosphate [cytosol] | several | - | CGSSA03_RS25960 | -
Pantothenate sodium symporter | Sodium [extracellular space] + (R)-Pantothenate [extracellular space] => Sodium [cytosol] + (R)-Pantothenate [cytosol] | several | - | 543540.3.1798_1.peg | -
Diphosphate export via proton symport | proton [cytosol] + Diphosphate [cytosol] => proton [extracellular space] + Diphosphate [extracellular space] | several | - | CGSSA03_RS24220 | -
Transport of Proline via Pat4 | L-proline [extracellular space] <=> L-proline [cytosol] | several | - | CGSSA03_RS26855 | -
L proline transport in via proton symport | proton [extracellular space] + L-proline [extracellular space] => proton [cytosol] + L-proline [cytosol] | several | - | CGSSA03_RS26855 | -
Na+/Proline-L Symporter | Sodium [extracellular space] + L-proline [extracellular space] => Sodium [cytosol] + L-proline [cytosol] | several | - | CGSSA03_RS25105 | -
Putrescine-ABC transport | ATP [cytosol] + Water [cytosol] + Putrescine [extracellular space] => ADP [cytosol] + proton [cytosol] + hydrogenphosphate [cytosol] + Putrescine [cytosol] | several | 3.6.3.31 | unknown gene and CGSSA03_RS19525 and CGSSA03_RS19515 and CGSSA03_RS19530 and unknown genes and CGSSA03_RS19520 | -
riboflavin transport in via proton symport reversible | proton [extracellular space] + Riboflavin [extracellular space] <=> proton [cytosol] + Riboflavin [cytosol] | several | - | CGSSA03_RS25710 | -
salicin transport via PEP:Pyr PTS | Phosphoenolpyruvate [cytosol] + Salicin [extracellular space] => Pyruvate [cytosol] + Salicin 6-phosphate [cytosol] | several | - | unknown gene and CGSSA03_RS19610 and unknown genes | -
D sorbitol transport via PEPPyr PTS | Phosphoenolpyruvate [cytosol] + D-glucitol [extracellular space] => Pyruvate [cytosol] + D-Sorbitol 6-phosphate [cytosol] | several | - | unknown genes and CGSSA03_RS19610 and unknown genes | -
L-serine reversible transport via proton symport | proton [extracellular space] + L-serine [extracellular space] <=> proton [cytosol] + L-serine [cytosol] | several | - | CGSSA03_RS18200 or CGSSA03_RS19155 | -
Siroheme transport via ABC system | ATP [cytosol] + Water [cytosol] + Siroheme [extracellular space] => ADP [cytosol] + proton [cytosol] + hydrogenphosphate [cytosol] + Siroheme [cytosol] | several | - | - | -
sulfate transport in via proton symport | proton [extracellular space] + sulfate [extracellular space] <=> proton [cytosol] + sulfate [cytosol] | several | - | - | -
spermidine transport via ABC system | ATP [cytosol] + Water [cytosol] + Spermidine [extracellular space] => ADP [cytosol] + proton [cytosol] + hydrogenphosphate [cytosol] + Spermidine [cytosol] | several | 3.6.3.31 | CGSSA03_RS19530 and unknown gene and CGSSA03_RS19515 and CGSSA03_RS19525 and CGSSA03_RS19520 and unknown genes | -
succinate transport via proton symport | proton [extracellular space] + Succinate [extracellular space] <=> proton [cytosol] + Succinate [cytosol] | several | - | - | -
sucrose transport via PEP:Pyr PTS | Phosphoenolpyruvate [cytosol] + Sucrose [extracellular space] => Pyruvate [cytosol] + Sucrose 6-phosphate [cytosol] | several | 2.7.1.69 | CGSSA03_RS27435 and CGSSA03_RS27435 and unknown gene and CGSSA03_RS19610 | -
Thymidine Transport in via Proton Symport Reversible | proton [extracellular space] + Thymidine [extracellular space] <=> proton [cytosol] + Thymidine [cytosol] | several | - | CGSSA03_RS26920 | -
Thymidine Transport in via Sodium Symport | Sodium [extracellular space] + Thymidine [extracellular space] => Sodium [cytosol] + Thymidine [cytosol] | several | - | CGSSA03_RS21240 | -
thiamine transport via ABC system | ATP [cytosol] + Water [cytosol] + Thiamin [extracellular space] => ADP [cytosol] + proton [cytosol] + hydrogenphosphate [cytosol] + Thiamin [cytosol] | several | - | - | -
Thiamine Transprot (Passive - Red Blood Cell) | Thiamin [extracellular space] <=> Thiamin [cytosol] | several | - | - | -
Trimethylamine N-oxide transport via proton symport, reversible | proton [extracellular space] + Trimethylamine N-oxide [extracellular space] <=> proton [cytosol] + Trimethylamine N-oxide [cytosol] | several | - | - | -
Trimethylamine transport via proton symport, reversible | proton [extracellular space] + trimethylamine [extracellular space] <=> proton [cytosol] + trimethylamine [cytosol] | several | - | - | -
trehalose transport via PEP:Pyr PTS | Phosphoenolpyruvate [cytosol] + Trehalose [extracellular space] => Pyruvate [cytosol] + alpha,alpha-Trehalose 6-phosphate [cytosol] | several | 2.7.1.69 | CGSSA03_RS21925 and unknown gene and CGSSA03_RS19610 and CGSSA03_RS21925 | -
uracil transport in via proton symport | proton [extracellular space] + uracil [extracellular space] => proton [cytosol] + uracil [cytosol] | several | - | CGSSA03_RS16085 | -
Urea Transport via Facilitate Diffusion | Urea [extracellular space] <=> Urea [cytosol] | several | - | CGSSA03_RS23000 | -
Uridine Transport in via Proton Symport Reversible | proton [extracellular space] + Uridine [extracellular space] <=> proton [cytosol] + Uridine [cytosol] | several | - | CGSSA03_RS26920 | -
Uridine Transport in via Sodium Symport | Sodium [extracellular space] + Uridine [extracellular space] => Sodium [cytosol] + Uridine [cytosol] | several | - | CGSSA03_RS21240 | -
L-valine reversible transport via proton symport | proton [extracellular space] + L-valine [extracellular space] <=> proton [cytosol] + L-valine [cytosol] | several | - | CGSSA03_RS21200 or CGSSA03_RS20615 or CGSSA03_RS17165 | -
L-Valine Transport in via Sodium Symport | Sodium [extracellular space] + L-valine [extracellular space] => Sodium [cytosol] + L-valine [cytosol] | several | - | 543540.3.247_27.peg | -
xanthine transport in via proton symport | proton [extracellular space] + Xanthine [extracellular space] => proton [cytosol] + Xanthine [cytosol] | several | - | 543540.3.1099.peg | -
zinc transport via ABC system | ATP [cytosol] + Water [cytosol] + Zinc [extracellular space] => ADP [cytosol] + proton [cytosol] + hydrogenphosphate [cytosol] + Zinc [cytosol] | several | 3.6.3.5 | unknown gene and CGSSA03_RS22280 and CGSSA03_RS22285 | -
Major Facilitator (Mfs) Tcdb:2.A.18.6.3 | L-glutamate [extracellular space] + Sodium [extracellular space] => L-glutamate [cytosol] + Sodium [cytosol] | several | - | CGSSA03_RS27610 | -
Free Diffusion | formaldehyde [extracellular space] <=> formaldehyde [cytosol] | several | - | - | -
Major Facilitator(MFS) TCDB:2.A.1.14.6 | Chloride [extracellular space] <=> Chloride [cytosol] | several | - | - | -
Adenosylcobalamin transport via ABC system | Adenosylcobalamin [extracellular space] + ATP [cytosol] + Water [cytosol] => Adenosylcobalamin [cytosol] + ADP [cytosol] + proton [cytosol] + hydrogenphosphate [cytosol] | several | - | 543540.3.1488_55.peg or 543540.3.2094_55.peg | -
release of B12 by simple diffusion, reversible | Adenosylcobalamin [cytosol] <=> Adenosylcobalamin [extracellular space] | several | - | - | -
Cob(1)alamin transport via ABC system | ATP [cytosol] + Cob(I)alamin [extracellular space] + Water [cytosol] => ADP [cytosol] + Cob(I)alamin [cytosol] + proton [cytosol] + hydrogenphosphate [cytosol] | several | 3.6.3.33 | - | -
Cobalamin secretion | Cob(I)alamin [cytosol] => Cob(I)alamin [extracellular space] | several | - | - | -
Copper transport via ABC system | ATP [cytosol] + Cu2+ [extracellular space] + Water [cytosol] => ADP [cytosol] + Cu2+ [cytosol] + proton [cytosol] + hydrogenphosphate [cytosol] | several | 3.6.3.4 | CGSSA03_RS17580 | -
Copper export via ATPase | ATP [cytosol] + Cu2+ [cytosol] + Water [cytosol] => ADP [cytosol] + Cu2+ [extracellular space] + proton [cytosol] + hydrogenphosphate [cytosol] | several | 3.6.3, 3.6.3.4 | CGSSA03_RS17580 | -
H+/K+ Gastric/Non-Gastric P-ATPase And ABC ATPase | ATP [cytosol] + Water [cytosol] + potassium [extracellular space] => ADP [cytosol] + proton [extracellular space] + potassium [cytosol] + hydrogenphosphate [cytosol] | several | 3.6.3.10, 3.6.3.12 | (CGSSA03_RS25810 or CGSSA03_RS29080) or (CGSSA03_RS25805 or CGSSA03_RS29085) or (CGSSA03_RS29075 or CGSSA03_RS25815) | -
potassium transport via uniport reversible (facilitated diffusion) | potassium [extracellular space] <=> potassium [cytosol] | several | - | - | -
potassium proton antiporter irreversible | proton [extracellular space] + potassium [cytosol] => proton [cytosol] + potassium [extracellular space] | several | - | CGSSA03_RS19590 | -
ammonium transport out via K+ antiport | potassium [cytosol] + Ammonium [extracellular space] => potassium [extracellular space] + Ammonium [cytosol] | several | - | CGSSA03_RS27775 | -
magnesium transport via ABC system | ATP [cytosol] + Water [cytosol] + magnesium [extracellular space] => ADP [cytosol] + proton [cytosol] + magnesium [cytosol] + hydrogenphosphate [cytosol] | several | 3.6.3.2 | - | -
magnesium transport in/out via permease (no H+) | magnesium [cytosol] <=> magnesium [extracellular space] | several | - | CGSSA03_RS27600 or CGSSA03_RS27440 | -
D-ribose transport out via ABC system | ATP [cytosol] + Water [cytosol] + D-ribose [cytosol] => ADP [cytosol] + proton [cytosol] + hydrogenphosphate [cytosol] + D-ribose [extracellular space] | several | - | unknown genes and CGSSA03_RS21040 | -
D-ribose transport via ABC system | ATP [cytosol] + Water [cytosol] + D-ribose [extracellular space] => ADP [cytosol] + proton [cytosol] + hydrogenphosphate [cytosol] + D-ribose [cytosol] | several | 3.6.3.17 | unknown genes and CGSSA03_RS21040 and unknown gene) or CGSSA03_RS21045 | -